bile acid 7alpha-dehydroxylation in an organism or community that the file does not name
Subsystem of Faecimonas_intestinavium_corn_gapFilled_adapted (ParkinsonLab/Chicken_microbiome), a genome-scale metabolic model of an organism or community that the file does not name. It holds 6 reactions and 2 genes.

- NAD + Lithocholate <=> H+ + NADH + 3-Oxo-5beta-cholanate in the cytosol. 3alpha-Hydroxy-5beta-cholanate:NAD+ oxidoreductase (EC 1.1.1.52), encoded by k141_523_3130_4707.
- NAD + Cholate <=> H+ + NADH + (5beta,7alpha,12alpha)-7,12-dihydroxy-3-oxocholan-24-oate in the cytosol. 3,7,12-trioxo-5beta-cholanate dehydrogenase (EC 1.1.1.52), encoded by k141_523_3130_4707.
- H+ + NADH + 12-alpha-hydroxy-3 oxochol-4-enoate => NAD + (5beta,12alpha)-12-hydroxy-3-oxocholan-24-oate in the cytosol. rxn43871_c0 (EC 1.3.1.114), encoded by k141_523_1976_3112.
- NAD + Deoxycholate <=> H+ + NADH + (5beta,12alpha)-12-hydroxy-3-oxocholan-24-oate in the cytosol. 3alpha-hydroxycholanate dehydrogenase (NAD+) utilizing DCA (EC 1.1.1.52), encoded by k141_523_3130_4707.
- NAD [cytosol] + Cholate [extracellular space] <=> H+ [cytosol] + NADH [cytosol] + (5beta,7alpha,12alpha)-7,12-dihydroxy-3-oxocholan-24-oate [extracellular space]. 3-alpha hydroxysteroid dehydrogenase, NAD+ dependent (EC 1.1.1.52), encoded by k141_523_3130_4707.
- H+ + NADH + 3-oxochol-4-en-24-oate-c0 => NAD + 3-Oxo-5beta-cholanate in the cytosol. 3-dehydro-bile acid Δ4,6-reductase (EC 1.3.1.114), encoded by k141_523_1976_3112.

Genes: k141_523_3130_4707, k141_523_1976_3112